ammonia assimilation cycle II in an organism or community that the file does not name
Subsystem of L_lactis_310 (DriesClose/Validation-PaRMMoSaHN), a genome-scale metabolic model of an organism or community that the file does not name. It holds 4 reactions and 2 genes.

1. glutamine synthetase, putative, EC 6.3.1.2
   ATP + NH3 + Undecaprenyl-diphospho-N-acetylmuramoyl-(N-acetylglucosamine)-L-alanyl-D-glutamyl-L-lysyl-D-alanyl-D-alanine → Phosphate + H+ + ADP + Undecaprenyl-diphospho-N-acetylmuramoyl-(N-acetylglucosamine)-L-alanyl-D-glutaminyl-L-lysyl-D-alanyl-D-alanine  (cytosol)
   Genes: MAHDIM_12495

2. glutamine synthetase, putative, EC 6.3.1.2
   ATP + NH3 + Undecaprenyl-diphospho-N-acetylmuramoyl--N-acetylglucosamine-L-ala-D-glu-meso-2-6-diaminopimeloyl-D-ala-D-ala → Phosphate + H+ + ADP + Undecaprenyl-diphospho-N-acetylmuramoyl-(N-acetylglucosamine)-L-alanyl-D-glutaminyl-meso-2,6-diaminopimeloyl-D-alanyl-D-alanine  (cytosol)
   Genes: MAHDIM_12495

3. L-Glutamate:ammonia ligase (ADP-forming), EC 6.3.1.2
   ATP + L-Glutamate + NH3 → Phosphate + H+ + ADP + L-Glutamine  (cytosol)
   Genes: MAHDIM_12495

4. L-Glutamate:ferredoxin oxidoreductase (transaminating), EC 1.4.7.1
   2 H+ + 2-Oxoglutarate + L-Glutamine + 2 Reducedferredoxin → 2 L-Glutamate + 2 Oxidizedferredoxin  (cytosol)
   Genes: MAHDIM_07325

Genes: MAHDIM_12495, MAHDIM_07325